A KEGG organism pathway
Organism: Chryseobacterium sp. PMSZPI (Prokaryotes > Bacteria > Bacteroidota > Chryseobacterium)
Derived from the reference map by orthology, which does not show that the pathway is active here.
Only part of this genome's gene assignments is listed here.

Genes:
  rplJ (ACL0VS_06160): large subunit ribosomal protein L10 [K02864]
  rplK (ACL0VS_06170): large subunit ribosomal protein L11 [K02867]
  rplN (ACL0VS_11415): large subunit ribosomal protein L14 [K02874]
  rplO (ACL0VS_11460): large subunit ribosomal protein L15 [K02876]
  rplP (ACL0VS_11400): large subunit ribosomal protein L16 [K02878]
  rplR (ACL0VS_11445): large subunit ribosomal protein L18 [K02881]
  rplT (ACL0VS_19630): large subunit ribosomal protein L20 [K02887]
  rplU (ACL0VS_08280): large subunit ribosomal protein L21 [K02888]
  rplW (ACL0VS_11375): large subunit ribosomal protein L23 [K02892]
  rplX (ACL0VS_11420): large subunit ribosomal protein L24 [K02895]
  rpmA (ACL0VS_08275): large subunit ribosomal protein L27 [K02899]
  rpmB (ACL0VS_05000): large subunit ribosomal protein L28 [K02902]
  rpmC (ACL0VS_11405): large subunit ribosomal protein L29 [K02904]
  rplC (ACL0VS_11365): large subunit ribosomal protein L3 [K02906]
  rpmD (ACL0VS_11455): large subunit ribosomal protein L30 [K02907]
  rpmG (ACL0VS_05005): large subunit ribosomal protein L33 [K02913]
  rpmH (ACL0VS_06730): large subunit ribosomal protein L34 [K02914]
  rpmJ (ACL0VS_11475): large subunit ribosomal protein L36 [K02919]
  rplE (ACL0VS_11425): large subunit ribosomal protein L5 [K02931]
  rplL (ACL0VS_06155): large subunit ribosomal protein L7/L12 [K02935]
  rplI (ACL0VS_00290): large subunit ribosomal protein L9 [K02939]
  rpsA (ACL0VS_16065): small subunit ribosomal protein S1 [K02945]
  rpsL (ACL0VS_11295): small subunit ribosomal protein S12 [K02950]
  rpsM (ACL0VS_11480): small subunit ribosomal protein S13 [K02952]
  rpsN (ACL0VS_11430): small subunit ribosomal protein S14 [K02954]
  rpsQ (ACL0VS_11410): small subunit ribosomal protein S17 [K02961]
  rpsR (ACL0VS_00285): small subunit ribosomal protein S18 [K02963]
  rpsS (ACL0VS_11385): small subunit ribosomal protein S19 [K02965]
  rpsB (ACL0VS_06910): small subunit ribosomal protein S2 [K02967]
  rpsU (ACL0VS_06295): small subunit ribosomal protein S21 [K02970]
  rpsC (ACL0VS_11395): small subunit ribosomal protein S3 [K02982]
  rpsD (ACL0VS_11490): small subunit ribosomal protein S4 [K02986]
  rpsE (ACL0VS_11450): small subunit ribosomal protein S5 [K02988]
  rpsF (ACL0VS_00280): small subunit ribosomal protein S6 [K02990]
  rpsG (ACL0VS_11300): small subunit ribosomal protein S7 [K02992]
  rpsH (ACL0VS_11435): small subunit ribosomal protein S8 [K02994]
  rpsI (ACL0VS_06915): small subunit ribosomal protein S9 [K02996]

The pathway described above: Ribosome - Chryseobacterium sp. PMSZPI
KEGG pathway chrr03010
Class: Genetic Information Processing > Translation
